One subsystem of Path2Models BMID000000141433, a genome-scale metabolic model of Streptococcus suis (strain BM407): 5 reactions and 5 genes.
The model assigns no subsystems; reactions are grouped by the KEGG pathway of their KEGG reaction, so a group may be only a fragment of its pathway. Arrows are two-way because the pipeline did not curate directions.

1. R07764, EC 4.2.1.134
   H2O + (2E)-Octadecenoyl-[acp] <=> 3-Hydroxyoctadecanoyl-[acp]  (intracellular)
   Genes: fabZ
   KEGG R07764

2. R07763, EC 1.1.1.100
   H(+) + 3-Oxostearoyl-[acp] + NADPH <=> 3-Hydroxyoctadecanoyl-[acp] + NADP(+)  (intracellular)
   Genes: SSUBM407_RS07690 or fabG
   KEGG R07763

3. R07759, EC 1.1.1.-, 1.1.1.211, 1.1.1.330
   H(+) + 3-oxooctadecanoyl-CoA(4-) + NADPH <=> 3-hydroxyoctadecanoyl-CoA(4-) + NADP(+)  (intracellular)
   Genes: SSUBM407_RS07690 or fabG
   KEGG R07759

4. R07762, EC 2.3.1.179, 2.3.1.199, 2.3.1.41
   CO(2) + 3-Oxostearoyl-[acp] + holo-[acyl-carrier protein] <=> carboxyacetyl-[acyl-carrier protein] + palmitoyl-[acyl-carrier protein]  (intracellular)
   Genes: fabF
   KEGG R07762

5. R07765, EC 1.3.1.93
   H(+) + NADH(2-) + (2E)-Octadecenoyl-[acp] <=> Octadecanoyl-[acyl-carrier protein] + NAD(+)  (intracellular)
   Genes: fabK
   KEGG R07765

Genes: fabZ, fabF, SSUBM407_RS07690, fabG, fabK

Subsystem: Biosynthesis of unsaturated fatty acids